One subsystem of blankName (saracardoso/Metabolic_Models), a genome-scale metabolic model of Homo sapiens: 44 reactions and 17 genes.

1. MAR07501
   chondroitin sulfate A (GalNAc4S-GlcA) proteoglycan + H2O → [protein]-L-serine + chondroitin sulfate A (GalNAc4S-GlcA), free chain  (lysosome) Closed in the default model.

2. MAR07502, EC 3.1.6.12
   chondroitin sulfate A (GalNAc4S-GlcA), free chain + H2O → chondroitin sulfate A (GalNAc4S-GlcA), degradation product 1 + H+ + sulfate  (lysosome)
   Genes: ARSB Closed in the default model.

3. MAR07504, EC 3.2.1.52
   chondroitin sulfate A (GalNAc4S-GlcA), degradation product 1 + H2O → chondroitin sulfate A (GalNAc4S-GlcA), degradation product 2 + N-acetylgalactosamine  (lysosome)
   Genes: HEXB or HEXD or HEXA Closed in the default model.

4. MAR07505, EC 3.2.1.31
   chondroitin sulfate A (GalNAc4S-GlcA), degradation product 2 + H2O → chondroitin sulfate A (GalNAc4S-GlcA), degradation product 3 + glucuronate  (lysosome)
   Genes: KL or GUSB Closed in the default model.

5. MAR07506, EC 3.1.6.12
   chondroitin sulfate A (GalNAc4S-GlcA), degradation product 3 + H2O → chondroitin sulfate A (GalNAc4S-GlcA), degradation product 4 + H+ + sulfate  (lysosome)
   Genes: ARSB

6. MAR07507, EC 3.2.1.35, 3.2.1.52
   chondroitin sulfate A (GalNAc4S-GlcA), degradation product 4 + H2O → chondroitin sulfate A (GalNAc4S-GlcA), degradation product 5 + N-acetylgalactosamine  (lysosome)
   Genes: HEXB or HYAL2 or HYAL4 or SPAM1 or HYAL1 or HEXD or HYAL3 or HEXA

7. MAR07508
   chondroitin sulfate A (GalNAc4S-GlcA), degradation product 5 + 4 H2O → D-xylose + 2 galactose + glucuronate + H+ + sulfate  (lysosome)

8. MAR07503, EC 3.2.1.35, 3.2.1.52
   chondroitin sulfate A (GalNAc4S-GlcA), free chain + 2 H2O → chondroitin sulfate A (GalNAc4S-GlcA), degradation product 2 + H+ + N-acetylgalactosamine + sulfate  (lysosome)
   Genes: HEXB or HYAL2 or HYAL4 or SPAM1 or HYAL1 or HEXD or HYAL3 or HEXA Closed in the default model.

9. MAR07513
   chondroitin sulfate B - dermatan sulfate (IdoA2S-GalNAc4S) proteoglycan + H2O → [protein]-L-serine + chondroitin sulfate B - dermatan sulfate (IdoA2S-GalNAc4S), free chain  (lysosome)

10. MAR07514, EC 3.1.6.12
   chondroitin sulfate B - dermatan sulfate (IdoA2S-GalNAc4S), free chain + H2O → chondroitin sulfate B - dermatan sulfate (IdoA2S-GalNAc4S), degradation product 1 + H+ + sulfate  (lysosome)
   Genes: ARSB Closed in the default model.

11. MAR07516, EC 3.2.1.52
   chondroitin sulfate B - dermatan sulfate (IdoA2S-GalNAc4S), degradation product 1 + H2O → chondroitin sulfate B - dermatan sulfate (IdoA2S-GalNAc4S), degradation product 2 + N-acetylgalactosamine  (lysosome)
   Genes: HEXB or HEXD or HEXA Closed in the default model.

12. MAR07517, EC 3.1.6.13
   chondroitin sulfate B - dermatan sulfate (IdoA2S-GalNAc4S), degradation product 2 + H2O → chondroitin sulfate B - dermatan sulfate (IdoA2S-GalNAc4S), degradation product 3 + H+ + sulfate  (lysosome)
   Genes: IDS

13. MAR07518, EC 3.2.1.76
   chondroitin sulfate B - dermatan sulfate (IdoA2S-GalNAc4S), degradation product 3 + H2O → chondroitin sulfate A (GalNAc4S-GlcA), degradation product 3 + L-iduronic acid  (lysosome)
   Genes: IDUA

14. MAR07515, EC 3.2.1.35, 3.2.1.52
   chondroitin sulfate B - dermatan sulfate (IdoA2S-GalNAc4S), free chain + 2 H2O → chondroitin sulfate B - dermatan sulfate (IdoA2S-GalNAc4S), degradation product 2 + H+ + N-acetylgalactosamine + sulfate  (lysosome)
   Genes: HEXB or HYAL2 or HYAL4 or SPAM1 or HYAL1 or HEXD or HYAL3 or HEXA

15. MAR07525
   chondroitin sulfate C (GalNAc6S-GlcA) proteoglycan + H2O → [protein]-L-serine + chondroitin sulfate C (GalNAc6S-GlcA), free chain  (lysosome)

16. MAR07526, EC 3.1.6.4, 3.2.1.18, 3.2.1.23, 3.4.16.5
   chondroitin sulfate C (GalNAc6S-GlcA), free chain + H2O → chondroitin sulfate C (GalNAc6S-GlcA), degradation product 1 + H+ + sulfate  (lysosome)
   Genes: CTSA and GALNS and GLB1 and NEU1

17. MAR07528, EC 3.2.1.52
   chondroitin sulfate C (GalNAc6S-GlcA), degradation product 1 + H2O → chondroitin sulfate C (GalNAc6S-GlcA), degradation product 2 + N-acetylgalactosamine  (lysosome)
   Genes: HEXB or HEXD or HEXA

18. MAR07529, EC 3.2.1.31
   chondroitin sulfate C (GalNAc6S-GlcA), degradation product 2 + H2O → chondroitin sulfate C (GalNAc6S-GlcA), degradation product 3 + glucuronate  (lysosome)
   Genes: KL or GUSB

19. MAR07530, EC 3.1.6.4, 3.2.1.18, 3.2.1.23, 3.4.16.5
   chondroitin sulfate C (GalNAc6S-GlcA), degradation product 3 + H2O → chondroitin sulfate C (GalNAc6S-GlcA), degradation product 4 + H+ + sulfate  (lysosome)
   Genes: CTSA and GALNS and GLB1 and NEU1

20. MAR07532, EC 3.2.1.52
   chondroitin sulfate C (GalNAc6S-GlcA), degradation product 4 + H2O → chondroitin sulfate C (GalNAc6S-GlcA), degradation product 5 + N-acetylgalactosamine  (lysosome)
   Genes: HEXB or HEXD or HEXA

21. MAR07533
   chondroitin sulfate C (GalNAc6S-GlcA), degradation product 5 + 4 H2O → D-xylose + 2 galactose + glucuronate + H+ + sulfate  (lysosome)

22. MAR07531, EC 3.2.1.52
   chondroitin sulfate C (GalNAc6S-GlcA), degradation product 3 + 2 H2O → chondroitin sulfate C (GalNAc6S-GlcA), degradation product 5 + H+ + N-acetylgalactosamine + sulfate  (lysosome)
   Genes: HEXB or HEXD or HEXA Closed in the default model.

23. MAR07527, EC 3.2.1.52
   chondroitin sulfate C (GalNAc6S-GlcA), free chain + 2 H2O → chondroitin sulfate C (GalNAc6S-GlcA), degradation product 2 + H+ + N-acetylgalactosamine + sulfate  (lysosome)
   Genes: HEXB or HEXD or HEXA Closed in the default model.

24. MAR07541
   chondroitin sulfate D (GlcNAc6S-GlcA2S) proteoglycan + H2O → [protein]-L-serine + chondroitin sulfate D (GlcNAc6S-GlcA2S), free chain  (lysosome)

25. MAR07542, EC 3.1.6.4, 3.2.1.18, 3.2.1.23, 3.4.16.5
   chondroitin sulfate D (GlcNAc6S-GlcA2S), free chain + H2O → chondroitin sulfate D (GlcNAc6S-GlcA2S), degradation product 1 + H+ + sulfate  (lysosome)
   Genes: CTSA and GALNS and GLB1 and NEU1

26. MAR07544, EC 3.2.1.52
   chondroitin sulfate D (GlcNAc6S-GlcA2S), degradation product 1 + H2O → chondroitin sulfate D (GlcNAc6S-GlcA2S), degradation product 2 + N-acetylgalactosamine  (lysosome)
   Genes: HEXB or HEXD or HEXA

27. MAR07545
   chondroitin sulfate D (GlcNAc6S-GlcA2S), degradation product 2 + H2O → chondroitin sulfate D (GlcNAc6S-GlcA2S), degradation product 3 + H+ + sulfate  (lysosome)

28. MAR07546, EC 3.2.1.31
   chondroitin sulfate D (GlcNAc6S-GlcA2S), degradation product 3 + H2O → chondroitin sulfate D (GlcNAc6S-GlcA2S), degradation product 4 + glucuronate  (lysosome)
   Genes: KL or GUSB

29. MAR07547, EC 3.1.6.4, 3.2.1.18, 3.2.1.23, 3.4.16.5
   chondroitin sulfate D (GlcNAc6S-GlcA2S), degradation product 4 + H2O → chondroitin sulfate D (GlcNAc6S-GlcA2S), degradation product 5 + H+ + sulfate  (lysosome)
   Genes: CTSA and GALNS and GLB1 and NEU1

30. MAR07549, EC 3.2.1.52
   chondroitin sulfate D (GlcNAc6S-GlcA2S), degradation product 5 + H2O → chondroitin sulfate D (GlcNAc6S-GlcA2S), degradation product 6 + N-acetylgalactosamine  (lysosome)
   Genes: HEXB or HEXD or HEXA

31. MAR07550
   chondroitin sulfate D (GlcNAc6S-GlcA2S), degradation product 6 + H2O → chondroitin sulfate C (GalNAc6S-GlcA), degradation product 5 + H+ + sulfate  (lysosome)

32. MAR07548, EC 3.2.1.52
   chondroitin sulfate D (GlcNAc6S-GlcA2S), degradation product 4 + 2 H2O → chondroitin sulfate D (GlcNAc6S-GlcA2S), degradation product 6 + H+ + N-acetylgalactosamine + sulfate  (lysosome)
   Genes: HEXB or HEXD or HEXA Closed in the default model.

33. MAR07543, EC 3.2.1.52
   chondroitin sulfate D (GlcNAc6S-GlcA2S), free chain + 2 H2O → chondroitin sulfate D (GlcNAc6S-GlcA2S), degradation product 2 + H+ + N-acetylgalactosamine + sulfate  (lysosome)
   Genes: HEXB or HEXD or HEXA Closed in the default model.

34. MAR07557
   chondroitin sulfate E (GalNAc4,6diS-GlcA) proteoglycan + H2O → [protein]-L-serine + chondroitin sulfate E (GalNAc4,6diS-GlcA), free chain  (lysosome)

35. MAR07558, EC 3.1.6.12
   chondroitin sulfate E (GalNAc4,6diS-GlcA), free chain + H2O → chondroitin sulfate E (GalNAc4,6diS-GlcA), degradation product 1 + H+ + sulfate  (lysosome)
   Genes: ARSB

36. MAR07560, EC 3.1.6.4, 3.2.1.18, 3.2.1.23, 3.4.16.5
   chondroitin sulfate E (GalNAc4,6diS-GlcA), degradation product 1 + H2O → chondroitin sulfate E (GalNAc4,6diS-GlcA), degradation product 2 + H+ + sulfate  (lysosome)
   Genes: CTSA and GALNS and GLB1 and NEU1

37. MAR07561, EC 3.2.1.52
   chondroitin sulfate E (GalNAc4,6diS-GlcA), degradation product 2 + H2O → chondroitin sulfate E (GalNAc4,6diS-GlcA), degradation product 3 + N-acetylgalactosamine  (lysosome)
   Genes: HEXB or HEXD or HEXA

38. MAR07562, EC 3.2.1.31
   chondroitin sulfate E (GalNAc4,6diS-GlcA), degradation product 3 + H2O → chondroitin sulfate E (GalNAc4,6diS-GlcA), degradation product 4 + glucuronate  (lysosome)
   Genes: KL or GUSB

39. MAR07563, EC 3.2.1.52
   chondroitin sulfate E (GalNAc4,6diS-GlcA), degradation product 4 + 3 H2O → chondroitin sulfate E (GalNAc4,6diS-GlcA), degradation product 7 + 2 H+ + N-acetylgalactosamine + 2 sulfate  (lysosome)
   Genes: HEXB or HEXD or HEXA

40. MAR07567
   chondroitin sulfate E (GalNAc4,6diS-GlcA), degradation product 7 + 5 H2O → D-xylose + 2 galactose + glucuronate + 2 H+ + 2 sulfate  (lysosome)

41. MAR07564, EC 3.1.6.12
   chondroitin sulfate E (GalNAc4,6diS-GlcA), degradation product 4 + H2O → chondroitin sulfate E (GalNAc4,6diS-GlcA), degradation product 5 + H+ + sulfate  (lysosome)
   Genes: ARSB Closed in the default model.

42. MAR07565, EC 3.4.16.5, 3.2.1.35, 3.1.6.4, 3.2.1.23
   chondroitin sulfate E (GalNAc4,6diS-GlcA), degradation product 5 + H2O → chondroitin sulfate E (GalNAc4,6diS-GlcA), degradation product 6 + H+ + sulfate  (lysosome)
   Genes: CTSA or HYAL2 or HYAL4 or SPAM1 or HYAL1 or GALNS or GLB1 or HYAL3 Closed in the default model.

43. MAR07566, EC 3.2.1.52
   chondroitin sulfate E (GalNAc4,6diS-GlcA), degradation product 6 + H2O → chondroitin sulfate E (GalNAc4,6diS-GlcA), degradation product 7 + N-acetylgalactosamine  (lysosome)
   Genes: HEXB or HEXD or HEXA Closed in the default model.

44. MAR07559, EC 3.2.1.35, 3.2.1.52
   chondroitin sulfate E (GalNAc4,6diS-GlcA), free chain + 3 H2O → chondroitin sulfate E (GalNAc4,6diS-GlcA), degradation product 3 + 2 H+ + N-acetylgalactosamine + 2 sulfate  (lysosome)
   Genes: HEXB or HYAL2 or HYAL4 or SPAM1 or HYAL1 or HEXD or HYAL3 or HEXA Closed in the default model.

Subsystem: Chondroitin sulfate degradation